One subsystem of AGORA2 Staphylococcus aureus HI049, a genome-scale metabolic model of Staphylococcus aureus HI049, version 2.01: 5 reactions and 6 genes.

- CoA + H+ + Hydroxymethylglutaryl-CoA <=> Acetoacetyl-CoA + Acetyl-CoA + H2O in the cytosol. Hydroxymethylglutaryl CoA synthase (EC 2.3.3.10), encoded by SUQ_RS14355 or SUQ_RS18400.
- ATP + (R)-mevalonate => (R)-5-phosphonatomevalonate(3-) + ADP + H+ in the cytosol. Mevalonate Kinase (ATP) Cytosol, encoded by SUQ_RS04580.
- (R)-5-phosphonatomevalonate(3-) + ATP => (R)-5-Diphosphomevalonate + ADP in the cytosol. Phosphomevalonate Kinase, Cytosol, encoded by SUQ_RS04590.
- (R)-5-Diphosphomevalonate + ATP => ADP + CO2 + Isopentenyl diphosphate + phosphate in the cytosol. Diphosphomevalonate Decarboxylase, Cytosol, encoded by SUQ_RS04585.
- Isopentenyl diphosphate <=> Dimethylallyl diphosphate in the cytosol. Isopentenyl-Diphosphate D-Isomerase (EC 5.3.3.2), encoded by SUQ_RS13370.

Genes: SUQ_RS04585, SUQ_RS14355, SUQ_RS18400, SUQ_RS13370, SUQ_RS04580, SUQ_RS04590

Subsystem: Squalene and cholesterol synthesis